One subsystem of Methanothermobacter_A_sp_ (MetabioinfomicsLab/Sanguineti_2025_code), a genome-scale metabolic model of an organism or community that the file does not name: 3 reactions and 1 gene.

- H2O + UDP-N-acetylglucosamine → UDP + N-Acetyl-D-mannosamine in the cytosol. UDP-N-acetyl-D-glucosamine 2-epimerase (EC 5.1.3.14), encoded by mca_mca_bin_63425_contig_177791_3084_1987.
- UDP-N-acetylglucosamine ⇌ UDP-N-acetyl-D-mannosamine in the cytosol. UDP-N-acetyl-D-glucosamine 2-epimerase (EC 5.1.3.14), encoded by mca_mca_bin_63425_contig_177791_3084_1987.
- H2O + UDP-N-acetyl-D-mannosamine → UDP + N-Acetyl-D-mannosamine in the cytosol. N-acetyl-D-mannosamine N-acetylmannosaminohydrolase (EC 5.1.3.14), encoded by mca_mca_bin_63425_contig_177791_3084_1987.

Subsystem: seed.pwy646